Alanine and Aspartate Metabolism in an organism or community that the file does not name
Subsystem of SRR9206363.asm1 (Gibbons-Lab/2021_microbiome_course_data), a genome-scale metabolic model of an organism or community that the file does not name. It holds 9 reactions and 13 genes.
The model file names no subsystems; reactions are grouped by the subsystem or pathway that their identifiers have in BiGG, VMH, KEGG or MetaCyc, so a group may be only a fragment of its pathway.

- L-Alanine ⇌ D-Alanine in the cytosol. Alanine racemase (EC 5.1.1.1), encoded by k141_102_54 or k141_50_38.
- 2-Oxoglutarate + L-Alanine ⇌ L-Glutamate + Pyruvate in the cytosol. L-alanine transaminase (EC 2.6.1.2), encoded by k141_101_108 or k141_41_155 or k141_71_6.
- 2-Oxoglutarate + L-Aspartate ⇌ L-Glutamate + Oxaloacetate in the cytosol. Aspartate transaminase (EC 2.6.1.1), encoded by k141_101_108 or k141_41_155 or k141_71_6 or k141_78_343.
- L-Asparagine + H2O → L-Aspartate + Ammonium in the periplasm. L-asparaginase (EC 3.5.1.1, 3.5.1.38, 3.5.5.4), encoded by k141_23_377 or k141_78_80.
- L-Asparagine + H2O → L-Aspartate + Ammonium in the cytosol. L-asparaginase (EC 3.5.1.1, 3.5.1.38, 3.5.5.4), encoded by k141_23_377 or k141_24_78 or k141_78_80.
- L-Aspartate + ATP + L-Glutamine + H2O → AMP + L-Asparagine + L-Glutamate + H+ + Diphosphate in the cytosol. Asparagine synthase (glutamine-hydrolysing) (EC 6.3.5.4), encoded by k141_24_78 or k141_78_108.
- L-Aspartate + ATP + Ammonium → AMP + L-Asparagine + H+ + Diphosphate in the cytosol. Asparagine synthetase (EC 6.3.1.1, 6.3.5.4), encoded by k141_23_377 or k141_78_108 or k141_82_118.
- L-Aspartate + H2O + O2 → Hydrogen peroxide + Ammonium + Oxaloacetate in the cytosol. L-aspartate oxidase (EC 1.4.3.16, 1.4.3.2), encoded by k141_91_99.
- L-Aspartate → Fumarate + Ammonium in the cytosol. L-aspartase (EC 4.3.1.1), encoded by k141_23_379.